Pathway: Biosynthesis of cofactors - Vibrio cholerae O1 O395 (part 1 of 2)
KEGG pathway vcr01240
Organism: Vibrio cholerae O1 O395 (Prokaryotes > Bacteria > other Gammaproteobacteria > Vibrio)
Derived from the reference map by orthology, which does not show that the pathway is active here.
Class: Pathway map

## Heme biosynthesis, plants and bacteria, glutamate => heme (module M00121, complete in this genome)
(1) L-Glutamate => L-Glutamyl-tRNA(Glu). tRNA(Glu) + L-Glutamate + ATP <=> L-Glutamyl-tRNA(Glu) + Diphosphate + AMP (R05578, EC 6.1.1.17). Catalysed by glutamyl-tRNA synthetase: gltX (VC395_2330).
(2) L-Glutamyl-tRNA(Glu) => (S)-4-Amino-5-oxopentanoate. L-Glutamyl-tRNA(Glu) + NADPH + H+ <=> (S)-4-Amino-5-oxopentanoate + tRNA(Glu) + NADP+ (R04109, EC 1.2.1.70). Catalysed by glutamyl-tRNA reductase: hemA (VC395_2294).
(3) (S)-4-Amino-5-oxopentanoate => 5-Aminolevulinate. 5-Aminolevulinate <=> (S)-4-Amino-5-oxopentanoate (R02272, EC 5.4.3.8). Catalysed by glutamate-1-semialdehyde 2,1-aminomutase: hemL (VC395_0643).
(4) 5-Aminolevulinate => Porphobilinogen. 2 5-Aminolevulinate <=> Porphobilinogen + 2 H2O (R00036, EC 4.2.1.24). Catalysed by porphobilinogen synthase: hemB (VC395_0075).
(5) Porphobilinogen => Hydroxymethylbilane. 4 Porphobilinogen + H2O <=> Hydroxymethylbilane + 4 Ammonia (R00084, EC 2.5.1.61). Catalysed by hydroxymethylbilane synthase: hemC (VC395_0060).
(6) Hydroxymethylbilane => Uroporphyrinogen III. Hydroxymethylbilane <=> Uroporphyrinogen III + H2O (R03165, EC 4.2.1.75). Catalysed by uroporphyrinogen-III synthase: hemD (VC395_0061).
(7) Uroporphyrinogen III => Coproporphyrinogen III. Uroporphyrinogen III <=> Coproporphyrinogen III + 4 CO2 (R03197, EC 4.1.1.37). Catalysed by uroporphyrinogen decarboxylase: hemE (VC395_0375).
(8) Coproporphyrinogen III => Protoporphyrinogen IX. Coproporphyrinogen III + Oxygen <=> Protoporphyrinogen IX + 2 CO2 + 2 H2O (R03220, EC 1.3.3.3). Catalysed by coproporphyrinogen III oxidase: hemF (VC395_0125). Alternatively: Coproporphyrinogen III + 2 S-Adenosyl-L-methionine <=> Protoporphyrinogen IX + 2 CO2 + 2 L-Methionine + 2 5'-Deoxyadenosine (R06895, EC 1.3.98.3). Catalysed by oxygen-independent coproporphyrinogen III oxidase: hemN (VC395_0064).
(9) Protoporphyrinogen IX => Protoporphyrin. Protoporphyrinogen IX + 3 Quinone <=> Protoporphyrin + 3 Hydroquinone (R09489, EC 1.3.5.3). Catalysed by menaquinone-dependent protoporphyrinogen oxidase: hemG (VC395_0200).
(10) Protoporphyrin => Heme. Protoporphyrin + Fe2+ <=> Heme + 2 H+ (R00310, EC 4.98.1.1). Catalysed by protoporphyrin/coproporphyrin ferrochelatase: hemH (VC395_1002).

## Cobalamin biosynthesis, cobyrinate a,c-diamide => cobalamin (module M00122, complete in this genome)
(1) Cob(II)yrinate a,c diamide => Adenosyl cobyrinate a,c diamide. 2 ATP + 2 Cob(II)yrinate a,c diamide + [Reduced NADPH---hemoprotein reductase] <=> 2 Triphosphate + 2 Adenosyl cobyrinate a,c diamide + [Oxidized NADPH---hemoprotein reductase] (R12184, EC 2.5.1.17). Catalysed by cob(I)alamin adenosyltransferase: cobA (VC395_1054).
(2) Adenosyl cobyrinate a,c diamide => Adenosyl cobyrinate hexaamide. Adenosyl cobyrinate a,c diamide + 4 L-Glutamine + 4 ATP + 4 H2O <=> Adenosyl cobyrinate hexaamide + 4 L-Glutamate + 4 Orthophosphate + 4 ADP (R05225, EC 6.3.5.10). Catalysed by adenosylcobyric acid synthase: cobQ (VC395_A0585).
(3) Adenosyl cobyrinate hexaamide => Adenosyl cobinamide. ATP + Adenosyl cobyrinate hexaamide + (R)-1-Aminopropan-2-ol <=> ADP + Orthophosphate + Adenosyl cobinamide (R07302, EC 6.3.1.10). Catalysed by adenosylcobinamide-phosphate synthase: VC395_2495.
(4) Adenosyl cobinamide => Adenosyl cobinamide phosphate. Adenosyl cobinamide + ATP <=> Adenosyl cobinamide phosphate + ADP (R05221, EC 2.7.1.156). Catalysed by adenosylcobinamide kinase / adenosylcobinamide-phosphate guanylyltransferase: cobU (VC395_1358). Alternatively: Adenosyl cobinamide + GTP <=> Adenosyl cobinamide phosphate + GDP (R06558, EC 2.7.1.156). Catalysed by adenosylcobinamide kinase / adenosylcobinamide-phosphate guanylyltransferase: cobU.
Alternative to steps 3-4: Adenosyl cobyrinate hexaamide => Adenosyl cobinamide phosphate. Adenosyl cobyrinate hexaamide + D-1-Aminopropan-2-ol O-phosphate + ATP <=> Adenosyl cobinamide phosphate + ADP + Orthophosphate (R06529, EC 6.3.1.10). Catalysed by adenosylcobinamide-phosphate synthase: VC395_2495.
(5) Adenosyl cobinamide phosphate => Adenosine-GDP-cobinamide. Adenosyl cobinamide phosphate + GTP <=> Adenosine-GDP-cobinamide + Diphosphate (R05222, EC 2.7.7.62). Catalysed by adenosylcobinamide kinase / adenosylcobinamide-phosphate guanylyltransferase: cobU.
(6) New starting compound: Dimethylbenzimidazole => N1-(5-Phospho-alpha-D-ribosyl)-5,6-dimethylbenzimidazole. Nicotinate D-ribonucleotide + Dimethylbenzimidazole <=> Nicotinate + N1-(5-Phospho-alpha-D-ribosyl)-5,6-dimethylbenzimidazole + H+ (R04148, EC 2.4.2.21). Catalysed by nicotinate-nucleotide--dimethylbenzimidazole phosphoribosyltransferase: cobT (VC395_1356).
(7) N1-(5-Phospho-alpha-D-ribosyl)-5,6-dimethylbenzimidazole => alpha-Ribazole. N1-(5-Phospho-alpha-D-ribosyl)-5,6-dimethylbenzimidazole + H2O <=> alpha-Ribazole + Orthophosphate (R04594, EC 3.1.3.73). Catalysed by alpha-ribazole phosphatase: VC395_1359.
(8) Adenosine-GDP-cobinamide + alpha-Ribazole => Cobamide coenzyme. Cobamide coenzyme + GMP <=> Adenosine-GDP-cobinamide + alpha-Ribazole (R05223, EC 2.7.8.26). Catalysed by adenosylcobinamide-GDP ribazoletransferase: cobS (VC395_1357).

## Riboflavin biosynthesis, plants and bacteria, GTP => riboflavin/FMN/FAD (module M00125, complete in this genome)
(1) GTP => 2,5-Diamino-6-(5-phospho-D-ribosylamino)pyrimidin-4(3H)-one. GTP + 4 H2O <=> Formate + 2,5-Diamino-6-(5-phospho-D-ribosylamino)pyrimidin-4(3H)-one + 2 Orthophosphate (R00425, EC 3.5.4.25). Catalysed by GTP cyclohydrolase II: ribA (VC395_1382); 3,4-dihydroxy 2-butanone 4-phosphate synthase / GTP cyclohydrolase II: ribB_A (VC395_2385).
(2) 2,5-Diamino-6-(5-phospho-D-ribosylamino)pyrimidin-4(3H)-one => 5-Amino-6-(5'-phosphoribosylamino)uracil. 2,5-Diamino-6-(5-phospho-D-ribosylamino)pyrimidin-4(3H)-one + H2O <=> 5-Amino-6-(5'-phosphoribosylamino)uracil + Ammonia (R03459, EC 3.5.4.26). Catalysed by diaminohydroxyphosphoribosylaminopyrimidine deaminase / 5-amino-6-(5-phosphoribosylamino)uracil reductase: ribD (VC395_2387).
(3) 5-Amino-6-(5'-phosphoribosylamino)uracil => 5-Amino-6-(5'-phospho-D-ribitylamino)uracil. 5-Amino-6-(5'-phospho-D-ribitylamino)uracil + NADP+ <=> 5-Amino-6-(5'-phosphoribosylamino)uracil + NADPH + H+ (R03458, EC 1.1.1.193). Catalysed by diaminohydroxyphosphoribosylaminopyrimidine deaminase / 5-amino-6-(5-phosphoribosylamino)uracil reductase: ribD.
(4) 5-Amino-6-(5'-phospho-D-ribitylamino)uracil => 5-Amino-6-(1-D-ribitylamino)uracil. 5-Amino-6-(5'-phospho-D-ribitylamino)uracil + H2O <=> 5-Amino-6-(1-D-ribitylamino)uracil + Orthophosphate (R07280, EC 3.1.3.104). Catalysed by FMN hydrolase / 5-amino-6-(5-phospho-D-ribitylamino)uracil phosphatase: VC395_0051.
(5) New starting compound: D-Ribulose 5-phosphate => L-3,4-Dihydroxybutan-2-one 4-phosphate. D-Ribulose 5-phosphate <=> L-3,4-Dihydroxybutan-2-one 4-phosphate + Formate (R07281, EC 4.1.99.12). Catalysed by 3,4-dihydroxy 2-butanone 4-phosphate synthase: ribB (VC395_A1083); 3,4-dihydroxy 2-butanone 4-phosphate synthase / GTP cyclohydrolase II: ribB_A.
(6) 5-Amino-6-(1-D-ribitylamino)uracil + L-3,4-Dihydroxybutan-2-one 4-phosphate => 6,7-Dimethyl-8-(D-ribityl)lumazine. 5-Amino-6-(1-D-ribitylamino)uracil + L-3,4-Dihydroxybutan-2-one 4-phosphate <=> 6,7-Dimethyl-8-(D-ribityl)lumazine + 2 H2O + Orthophosphate (R04457, EC 2.5.1.78). Catalysed by 6,7-dimethyl-8-ribityllumazine synthase: ribH (VC395_2384).
(7) 6,7-Dimethyl-8-(D-ribityl)lumazine => Riboflavin. 2 6,7-Dimethyl-8-(D-ribityl)lumazine <=> Riboflavin + 5-Amino-6-(1-D-ribitylamino)uracil (R00066, EC 2.5.1.9). Catalysed by riboflavin synthase: ribC (VC395_2386).
(8) Riboflavin => FMN. ATP + Riboflavin <=> ADP + FMN (R00549, EC 2.7.1.26). Catalysed by riboflavin kinase / FMN adenylyltransferase: ribF (VC395_0698).
(9) FMN => FAD. ATP + FMN <=> Diphosphate + FAD (R00161, EC 2.7.7.2). Catalysed by riboflavin kinase / FMN adenylyltransferase: ribF.

## Menaquinone biosynthesis, chorismate (+ polyprenyl-PP) => menaquinol (module M00116, complete in this genome)
(1) Chorismate <=> Isochorismate (R01717, EC 5.4.4.2). Catalysed by menaquinone-specific isochorismate synthase: menF (VC395_2091).
(2) Isochorismate => 2-Succinyl-5-enolpyruvyl-6-hydroxy-3-cyclohexene-1-carboxylate. Isochorismate + 2-Oxoglutarate <=> 2-Succinyl-5-enolpyruvyl-6-hydroxy-3-cyclohexene-1-carboxylate + CO2 (R08165, EC 2.2.1.9). Catalysed by 2-succinyl-5-enolpyruvyl-6-hydroxy-3-cyclohexene-1-carboxylate synthase: menD (VC395_2090).
(3) 2-Succinyl-5-enolpyruvyl-6-hydroxy-3-cyclohexene-1-carboxylate => (1R,6R)-6-Hydroxy-2-succinylcyclohexa-2,4-diene-1-carboxylate. 2-Succinyl-5-enolpyruvyl-6-hydroxy-3-cyclohexene-1-carboxylate <=> (1R,6R)-6-Hydroxy-2-succinylcyclohexa-2,4-diene-1-carboxylate + Pyruvate (R08166, EC 4.2.99.20). Catalysed by 2-succinyl-6-hydroxy-2,4-cyclohexadiene-1-carboxylate synthase: VC395_2089.
(4) (1R,6R)-6-Hydroxy-2-succinylcyclohexa-2,4-diene-1-carboxylate => 2-Succinylbenzoate. 2-Succinylbenzoate + H2O <=> (1R,6R)-6-Hydroxy-2-succinylcyclohexa-2,4-diene-1-carboxylate (R04031, EC 4.2.1.113). Catalysed by o-succinylbenzoate synthase: menC (VC395_2087).
(5) 2-Succinylbenzoate => 2-Succinylbenzoyl-CoA. ATP + 2-Succinylbenzoate + CoA <=> AMP + Diphosphate + 2-Succinylbenzoyl-CoA (R04030, EC 6.2.1.26). Catalysed by o-succinylbenzoate---CoA ligase: menE (VC395_2086).
(6) 2-Succinylbenzoyl-CoA => 1,4-Dihydroxy-2-naphthoyl-CoA. 2-Succinylbenzoyl-CoA <=> 1,4-Dihydroxy-2-naphthoyl-CoA + H2O (R07263, EC 4.1.3.36). Catalysed by naphthoate synthase: menB (VC395_2088).
(7) 1,4-Dihydroxy-2-naphthoyl-CoA => 1,4-Dihydroxy-2-naphthoate. 1,4-Dihydroxy-2-naphthoyl-CoA + H2O <=> 1,4-Dihydroxy-2-naphthoate + CoA (R07262, EC 3.1.2.28). Catalysed by 1,4-dihydroxy-2-naphthoyl-CoA hydrolase: VC395_A0734.
(8) 1,4-Dihydroxy-2-naphthoate + all-trans-Polyprenyl diphosphate => Demethylmenaquinol. all-trans-Polyprenyl diphosphate + 1,4-Dihydroxy-2-naphthoate <=> Demethylmenaquinol + Diphosphate + CO2 (R10757, EC 2.5.1.74). Catalysed by 1,4-dihydroxy-2-naphthoate polyprenyltransferase: menA (VC395_2786).
(9) Demethylmenaquinol => Menaquinol. Demethylmenaquinol + S-Adenosyl-L-methionine <=> Menaquinol + S-Adenosyl-L-homocysteine (R09736, EC 2.1.1.163). Catalysed by demethylmenaquinone methyltransferase / 2-methoxy-6-polyprenyl-1,4-benzoquinol methylase: ubiE (VC395_0097).

## Ubiquinone biosynthesis, prokaryotes, chorismate (+ polyprenyl-PP) => ubiquinol (module M00117, complete in this genome)
(1) Chorismate <=> 4-Hydroxybenzoate. 4-Hydroxybenzoate + Pyruvate <=> Chorismate (R01302, EC 4.1.3.40). Catalysed by chorismate lyase: ubiC (VC395_0085).
(2) 4-Hydroxybenzoate + all-trans-Polyprenyl diphosphate => 4-Hydroxy-3-polyprenylbenzoate. all-trans-Polyprenyl diphosphate + 4-Hydroxybenzoate <=> 4-Hydroxy-3-polyprenylbenzoate + Diphosphate (R05000, EC 2.5.1.39). Catalysed by 4-hydroxybenzoate polyprenyltransferase: ubiA (VC395_0086).
(3) 4-Hydroxy-3-polyprenylbenzoate => 2-Polyprenylphenol. 2-Polyprenylphenol + CO2 <=> 4-Hydroxy-3-polyprenylbenzoate (R04985, EC 4.1.1.98). Catalysed by 4-hydroxy-3-polyprenylbenzoate decarboxylase: VC395_0353; flavin prenyltransferase: ubiX (VC395_2654).
(4) 2-Polyprenylphenol => 2-Polyprenyl-6-hydroxyphenol. 2-Polyprenylphenol + NADPH + H+ + Oxygen <=> 2-Polyprenyl-6-hydroxyphenol + NADP+ + H2O (R08768, EC 1.14.13.240). Catalysed by 2-polyprenylphenol 6-hydroxylase: visC (VC395_2589).
(5) 2-Polyprenyl-6-hydroxyphenol => 2-Polyprenyl-6-methoxyphenol. 2-Polyprenyl-6-hydroxyphenol + S-Adenosyl-L-methionine <=> 2-Polyprenyl-6-methoxyphenol + S-Adenosyl-L-homocysteine (R08769, EC 2.1.1.222). Catalysed by 2-polyprenyl-6-hydroxyphenyl methylase / 3-demethylubiquinone-9 3-methyltransferase: ubiG (VC395_1376).
(6) 2-Polyprenyl-6-methoxyphenol => 2-Methoxy-6-all-trans-polyprenyl-1,4-benzoquinol. 2-Polyprenyl-6-methoxyphenol + Oxygen <=> 2-Methoxy-6-all-trans-polyprenyl-1,4-benzoquinol + H2O (R12658, EC 1.14.13.-). Catalysed by 2-octaprenyl-6-methoxyphenol hydroxylase: ubiH (VC395_2590).
(7) 2-Methoxy-6-all-trans-polyprenyl-1,4-benzoquinol => 5-Methoxy-2-methyl-3-(all-trans-polyprenyl)benzene-1,4-diol. S-Adenosyl-L-methionine + 2-Methoxy-6-all-trans-polyprenyl-1,4-benzoquinol <=> S-Adenosyl-L-homocysteine + 5-Methoxy-2-methyl-3-(all-trans-polyprenyl)benzene-1,4-diol (R09737, EC 2.1.1.201). Catalysed by demethylmenaquinone methyltransferase / 2-methoxy-6-polyprenyl-1,4-benzoquinol methylase: ubiE.
(8) 5-Methoxy-2-methyl-3-(all-trans-polyprenyl)benzene-1,4-diol => 3-Demethylubiquinol. 5-Methoxy-2-methyl-3-(all-trans-polyprenyl)benzene-1,4-diol + Reduced acceptor + Oxygen <=> 3-Demethylubiquinol + Acceptor + H2O (R12067, EC 1.14.99.60). Catalysed by 3-demethoxyubiquinol 3-hydroxylase: VC395_0978.
(9) 3-Demethylubiquinol => Ubiquinol. S-Adenosyl-L-methionine + 3-Demethylubiquinol <=> S-Adenosyl-L-homocysteine + Ubiquinol (R12657, EC 2.1.1.64). Catalysed by 2-polyprenyl-6-hydroxyphenyl methylase / 3-demethylubiquinone-9 3-methyltransferase: ubiG.

## Thiamine biosynthesis, prokaryotes, AIR (+ DXP/tyrosine) => TMP/TPP (module M00127, complete in this genome)
(1) Sulfur-carrier protein => Adenylyl-[sulfur-carrier protein]. Sulfur-carrier protein + ATP <=> Adenylyl-[sulfur-carrier protein] + Diphosphate (R07459, EC 2.7.7.73). Catalysed by sulfur carrier protein ThiS adenylyltransferase: thiF (VC395_0117).
(2) Adenylyl-[sulfur-carrier protein] => Thiocarboxy-[sulfur-carrier protein]. [Enzyme]-S-sulfanylcysteine + Adenylyl-[sulfur-carrier protein] + Reduced acceptor <=> AMP + Thiocarboxy-[sulfur-carrier protein] + [Enzyme]-cysteine + Acceptor (R07461, EC 2.8.1.4). Catalysed by tRNA uracil 4-sulfurtransferase: thiI (VC395_0910).
(3) New starting compound: L-Tyrosine => Iminoglycine. L-Tyrosine + S-Adenosyl-L-methionine + Reduced acceptor <=> Iminoglycine + 4-Cresol + 5'-Deoxyadenosine + L-Methionine + Acceptor (R10246, EC 4.1.99.19). Catalysed by 2-iminoacetate synthase: thiH (VC395_0114).
(4) 1-Deoxy-D-xylulose 5-phosphate + Iminoglycine + Thiocarboxy-[sulfur-carrier protein] => 2-[(2R,5Z)-2-Carboxy-4-methylthiazol-5(2H)-ylidene]ethyl phosphate. 1-Deoxy-D-xylulose 5-phosphate + Iminoglycine + Thiocarboxy-[sulfur-carrier protein] <=> 2-[(2R,5Z)-2-Carboxy-4-methylthiazol-5(2H)-ylidene]ethyl phosphate + Sulfur-carrier protein + 2 H2O (R10247, EC 2.8.1.10). Catalysed by thiazole synthase: thiG (VC395_0115).
(5) 2-[(2R,5Z)-2-Carboxy-4-methylthiazol-5(2H)-ylidene]ethyl phosphate => 2-(2-Carboxy-4-methylthiazol-5-yl)ethyl phosphate. Reaction R09977. No gene is listed for this step.
(6) New starting compound: Aminoimidazole ribotide => 4-Amino-2-methyl-5-(phosphooxymethyl)pyrimidine. Aminoimidazole ribotide + S-Adenosyl-L-methionine <=> 4-Amino-2-methyl-5-(phosphooxymethyl)pyrimidine + 5'-Deoxyadenosine + L-Methionine + Formate + CO (R03472, EC 4.1.99.17). Catalysed by phosphomethylpyrimidine synthase: thiC (VC395_0119).
(7) 4-Amino-2-methyl-5-(phosphooxymethyl)pyrimidine => 4-Amino-5-hydroxymethyl-2-methylpyrimidine diphosphate. ATP + 4-Amino-2-methyl-5-(phosphooxymethyl)pyrimidine <=> ADP + 4-Amino-5-hydroxymethyl-2-methylpyrimidine diphosphate (R04509, EC 2.7.4.7). Catalysed by hydroxymethylpyrimidine/phosphomethylpyrimidine kinase: thiD (VC395_1415).
(8) 4-Amino-5-hydroxymethyl-2-methylpyrimidine diphosphate + 2-(2-Carboxy-4-methylthiazol-5-yl)ethyl phosphate => Thiamin monophosphate. 4-Amino-5-hydroxymethyl-2-methylpyrimidine diphosphate + 2-(2-Carboxy-4-methylthiazol-5-yl)ethyl phosphate <=> Thiamin monophosphate + Diphosphate + CO2 (R10712, EC 2.5.1.3). Catalysed by thiamine-phosphate pyrophosphorylase: thiE (VC395_0118).
(9) Thiamin monophosphate => Thiamin diphosphate. ATP + Thiamin monophosphate <=> ADP + Thiamin diphosphate (R00617, EC 2.7.4.16). Catalysed by thiamine-monophosphate kinase: thiL (VC395_2382).

## Ubiquinone biosynthesis, O2-independent, prokaryotes, chorismate (+ polyprenyl-PP) => ubiquinol (module M00989, complete in this genome)
(1) Chorismate <=> 4-Hydroxybenzoate. Reaction R01302 (ubiC), as in step 1 of module M00117.
(2) 4-Hydroxybenzoate + all-trans-Polyprenyl diphosphate => 4-Hydroxy-3-polyprenylbenzoate. Reaction R05000 (ubiA), as in step 2 of module M00117.
(3) 4-Hydroxy-3-polyprenylbenzoate => 2-Polyprenylphenol. Reaction R04985 (VC395_0353, ubiX), as in step 3 of module M00117.
(4) 2-Polyprenylphenol => 2-Polyprenyl-6-hydroxyphenol. 2-Polyprenylphenol + Prephenate + Acceptor <=> 2-Polyprenyl-6-hydroxyphenol + Phenylpyruvate + CO2 + Reduced acceptor (R13439, EC 1.97.1.15). Catalysed by 2-(all-trans-polyprenyl)phenol 6-hydroxylase (prephenate) UbiU: VC395_0669; 2-(all-trans-polyprenyl)phenol 6-hydroxylase (prephenate) UbiV: VC395_0668.
(5) 2-Polyprenyl-6-hydroxyphenol => 2-Polyprenyl-6-methoxyphenol. Reaction R08769 (ubiG), as in step 5 of module M00117.
(6) 2-Polyprenyl-6-methoxyphenol => 2-Methoxy-6-all-trans-polyprenyl-1,4-benzoquinol. 2-Polyprenyl-6-methoxyphenol + Prephenate + Acceptor <=> 2-Methoxy-6-all-trans-polyprenyl-1,4-benzoquinol + Phenylpyruvate + CO2 + Reduced acceptor (R13440, EC 1.97.1.15). Catalysed by 2-(all-trans-polyprenyl)phenol 6-hydroxylase (prephenate) UbiU: VC395_0669; 2-(all-trans-polyprenyl)phenol 6-hydroxylase (prephenate) UbiV: VC395_0668.
(7) 2-Methoxy-6-all-trans-polyprenyl-1,4-benzoquinol => 5-Methoxy-2-methyl-3-(all-trans-polyprenyl)benzene-1,4-diol. Reaction R09737 (ubiE), as in step 7 of module M00117.
(8) 5-Methoxy-2-methyl-3-(all-trans-polyprenyl)benzene-1,4-diol => 3-Demethylubiquinol. 5-Methoxy-2-methyl-3-(all-trans-polyprenyl)benzene-1,4-diol + Prephenate + Acceptor <=> 3-Demethylubiquinol + Phenylpyruvate + CO2 + Reduced acceptor (R13441, EC 1.97.1.15). Catalysed by 2-(all-trans-polyprenyl)phenol 6-hydroxylase (prephenate) UbiU: VC395_0669; 2-(all-trans-polyprenyl)phenol 6-hydroxylase (prephenate) UbiV: VC395_0668.
(9) 3-Demethylubiquinol => Ubiquinol. Reaction R12657 (ubiG), as in step 9 of module M00117.

## Pyridoxal phosphate biosynthesis, erythrose-4P => pyridoxal-P (module M00124, complete in this genome)
(1) D-Erythrose 4-phosphate <=> 4-Phospho-D-erythronate. D-Erythrose 4-phosphate + NAD+ + H2O <=> 4-Phospho-D-erythronate + NADH + H+ (R01825, EC 1.2.1.72). Catalysed by D-erythrose 4-phosphate dehydrogenase: epd (VC395_0520).
(2) 4-Phospho-D-erythronate <=> 2-Oxo-3-hydroxy-4-phosphobutanoate. 4-Phospho-D-erythronate + NAD+ <=> 2-Oxo-3-hydroxy-4-phosphobutanoate + NADH + H+ (R04210, EC 1.1.1.290). Catalysed by erythronate-4-phosphate dehydrogenase: pdxB (VC395_2222).
(3) 2-Oxo-3-hydroxy-4-phosphobutanoate <=> O-Phospho-4-hydroxy-L-threonine. O-Phospho-4-hydroxy-L-threonine + 2-Oxoglutarate <=> 2-Oxo-3-hydroxy-4-phosphobutanoate + L-Glutamate (R05085, EC 2.6.1.52). Catalysed by phosphoserine aminotransferase: serC (VC395_1225).
(4) O-Phospho-4-hydroxy-L-threonine => 2-Amino-3-oxo-4-phosphonooxybutyrate. O-Phospho-4-hydroxy-L-threonine + NAD+ <=> 2-Amino-3-oxo-4-phosphonooxybutyrate + NADH + H+ (R05681, EC 1.1.1.262). Catalysed by 4-hydroxythreonine-4-phosphate dehydrogenase: pdxA (VC395_0488).
(5) 2-Amino-3-oxo-4-phosphonooxybutyrate => 3-Amino-2-oxopropyl phosphate. 2-Amino-3-oxo-4-phosphonooxybutyrate <=> 3-Amino-2-oxopropyl phosphate + CO2 (R07406, EC 1.1.1.262). Catalysed by 4-hydroxythreonine-4-phosphate dehydrogenase: pdxA.
(6) 3-Amino-2-oxopropyl phosphate => Pyridoxine phosphate. 3-Amino-2-oxopropyl phosphate + 1-Deoxy-D-xylulose 5-phosphate <=> Pyridoxine phosphate + Orthophosphate + 2 H2O (R05838, EC 2.6.99.2). Catalysed by pyridoxine 5-phosphate synthase: pdxJ (VC395_2573).
(7) Pyridoxine phosphate => Pyridoxal phosphate. Pyridoxine phosphate + Oxygen <=> Hydrogen peroxide + Pyridoxal phosphate (R00278, EC 1.4.3.5). Catalysed by pyridoxamine 5'-phosphate oxidase: pdxH (VC395_A1101).

## De novo pyrimidine biosynthesis, glutamine (+ PRPP) => UMP (module M00051, complete in this genome)
(1) L-Glutamine => Carbamoyl phosphate. 2 ATP + L-Glutamine + HCO3- + H2O <=> 2 ADP + Orthophosphate + L-Glutamate + Carbamoyl phosphate (R00575, EC 6.3.5.5). Catalysed by carbamoyl-phosphate synthase large subunit: carB (VC395_2504); carbamoyl-phosphate synthase small subunit: carA (VC395_2505).
(2) Carbamoyl phosphate => N-Carbamoyl-L-aspartate. Carbamoyl phosphate + L-Aspartate <=> Orthophosphate + N-Carbamoyl-L-aspartate (R01397, EC 2.1.3.2). Catalysed by aspartate carbamoyltransferase catalytic subunit: pyrB (VC395_2624); aspartate carbamoyltransferase regulatory subunit: pyrI (VC395_2625).
(3) N-Carbamoyl-L-aspartate => (S)-Dihydroorotate. (S)-Dihydroorotate + H2O <=> N-Carbamoyl-L-aspartate (R01993, EC 3.5.2.3). Catalysed by dihydroorotase: pyrC (VC395_A0950).
(4) (S)-Dihydroorotate => Orotate. (S)-Dihydroorotate + Quinone <=> Orotate + Hydroquinone (R01868, EC 1.3.5.2). Catalysed by dihydroorotate dehydrogenase: pyrD (VC395_1611).
(5) Orotate + 5-Phospho-alpha-D-ribose 1-diphosphate => Orotidine 5'-phosphate. Orotidine 5'-phosphate + Diphosphate <=> Orotate + 5-Phospho-alpha-D-ribose 1-diphosphate (R01870, EC 2.4.2.10). Catalysed by orotate phosphoribosyltransferase: pyrE (VC395_0243).
(6) Orotidine 5'-phosphate => UMP. Orotidine 5'-phosphate <=> UMP + CO2 (R00965, EC 4.1.1.23). Catalysed by orotidine-5'-phosphate decarboxylase: pyrF (VC395_2026).

## Pyrimidine ribonucleotide biosynthesis, UMP => UDP/UTP,CDP/CTP (module M00052, complete in this genome)
(1) UMP <=> UDP. ATP + UMP <=> ADP + UDP (R00158, EC 2.7.4.22). Catalysed by uridylate kinase: pyrH (VC395_2374).
(2) UDP <=> UTP. ATP + UDP <=> ADP + UTP (R00156, EC 2.7.4.6). Catalysed by nucleoside-diphosphate kinase: ndk (VC395_0773).
(3) UTP => CTP. ATP + UTP + Ammonia <=> ADP + Orthophosphate + CTP (R00571, EC 6.3.4.2). Catalysed by CTP synthase: pyrG (VC395_2563). Alternatively: ATP + UTP + L-Glutamine + H2O <=> ADP + Orthophosphate + CTP + L-Glutamate (R00573, EC 6.3.4.2). Catalysed by CTP synthase: pyrG.
(4) CTP <=> CDP. ATP + CDP <=> ADP + CTP (R00570, EC 2.7.4.6). Catalysed by nucleoside-diphosphate kinase: ndk.

## NAD biosynthesis, aspartate => quinolinate => NAD (module M00115, complete in this genome)
(1) L-Aspartate => Iminoaspartate. L-Aspartate + Oxygen <=> Iminoaspartate + Hydrogen peroxide (R00481, EC 1.4.3.16). Catalysed by L-aspartate oxidase: nadB (VC395_2584).
(2) Iminoaspartate => Quinolinate. Quinolinate + 2 H2O + Orthophosphate <=> Iminoaspartate + Glycerone phosphate (R04292, EC 2.5.1.72). Catalysed by quinolinate synthase: nadA (VC395_1948).
